Metabolic pathways - Xanthomonas graminis (part 3 of 5)
KEGG pathway xgm01100
Organism: Xanthomonas graminis (Prokaryotes > Bacteria > other Gammaproteobacteria > Xanthomonas)
Genes are placed on KEGG's reference pathway by orthology. The organism may not use every step.
Only part of this genome's gene assignments is listed here.

[Tetrahydrofolate biosynthesis, GTP => THF (module M00126, partly present)]
(9) From the product of step 7: 6-(Hydroxymethyl)-7,8-dihydropterin <=> Dihydropteroate. 6-(Hydroxymethyl)-7,8-dihydropterin + 4-Aminobenzoate <=> Dihydropteroate + H2O (R03066, EC 2.5.1.15). Catalysed by dihydropteroate synthase: folP (KFS84_11940).
(10) From the product of step 8: 6-Hydroxymethyl-7,8-dihydropterin diphosphate <=> Dihydropteroate. 6-Hydroxymethyl-7,8-dihydropterin diphosphate + 4-Aminobenzoate <=> Diphosphate + Dihydropteroate (R03067, EC 2.5.1.15). Catalysed by dihydropteroate synthase: folP.
(11) Dihydropteroate <=> Dihydrofolate. ATP + Dihydropteroate + L-Glutamate <=> ADP + Orthophosphate + Dihydrofolate (R02237, EC 6.3.2.12, 6.3.2.17). Catalysed by dihydrofolate synthase / folylpolyglutamate synthase: folC (KFS84_05325).
(12) Dihydrofolate <=> Tetrahydrofolate. Reaction R00936 or R00939.

[KDO2-lipid A biosynthesis, Raetz pathway, LpxL-LpxM type (module M00060, partly present)]
(1) UDP-N-acetyl-alpha-D-glucosamine <=> UDP-3-O-(3-hydroxytetradecanoyl)-N-acetylglucosamine. (3R)-3-Hydroxytetradecanoyl-[acyl-carrier protein] + UDP-N-acetyl-alpha-D-glucosamine <=> Acyl-carrier protein + UDP-3-O-(3-hydroxytetradecanoyl)-N-acetylglucosamine (R04567, EC 2.3.1.129). Catalysed by UDP-N-acetylglucosamine acyltransferase: lpxA (KFS84_08265).
(2) UDP-3-O-(3-hydroxytetradecanoyl)-N-acetylglucosamine <=> UDP-3-O-(3-hydroxytetradecanoyl)-D-glucosamine. Reaction R04587.
(3) UDP-3-O-(3-hydroxytetradecanoyl)-D-glucosamine <=> UDP-2,3-bis(3-hydroxytetradecanoyl)glucosamine. UDP-3-O-(3-hydroxytetradecanoyl)-D-glucosamine + (3R)-3-Hydroxytetradecanoyl-[acyl-carrier protein] <=> UDP-2,3-bis(3-hydroxytetradecanoyl)glucosamine + Acyl-carrier protein (R04550, EC 2.3.1.191). Catalysed by UDP-3-O-[3-hydroxymyristoyl] glucosamine N-acyltransferase: lpxD (KFS84_08275).
(4) UDP-2,3-bis(3-hydroxytetradecanoyl)glucosamine <=> Lipid X. UDP-2,3-bis(3-hydroxytetradecanoyl)glucosamine + H2O <=> UMP + Lipid X (R04549, EC 3.6.1.54). Catalysed by UDP-2,3-diacylglucosamine hydrolase: lpxH (KFS84_05355).
(5) UDP-2,3-bis(3-hydroxytetradecanoyl)glucosamine + Lipid X <=> Lipid A disaccharide. UDP-2,3-bis(3-hydroxytetradecanoyl)glucosamine + Lipid X <=> UDP + Lipid A disaccharide (R04606, EC 2.4.1.182). Catalysed by lipid-A-disaccharide synthase: lpxB (KFS84_08260).
(6) Lipid A disaccharide <=> 2,3,2'3'-Tetrakis(3-hydroxytetradecanoyl)-D-glucosaminyl-1,6-beta-D-glucosamine 1,4'-bisphosphate. ATP + Lipid A disaccharide <=> ADP + 2,3,2'3'-Tetrakis(3-hydroxytetradecanoyl)-D-glucosaminyl-1,6-beta-D-glucosamine 1,4'-bisphosphate (R04657, EC 2.7.1.130). Catalysed by tetraacyldisaccharide 4'-kinase: lpxK (KFS84_12315).
(7) 2,3,2'3'-Tetrakis(3-hydroxytetradecanoyl)-D-glucosaminyl-1,6-beta-D-glucosamine 1,4'-bisphosphate <=> 3-Deoxy-D-manno-octulosonyl-lipid IV(A). 2,3,2'3'-Tetrakis(3-hydroxytetradecanoyl)-D-glucosaminyl-1,6-beta-D-glucosamine 1,4'-bisphosphate + CMP-3-deoxy-D-manno-octulosonate <=> 3-Deoxy-D-manno-octulosonyl-lipid IV(A) + CMP (R04658, EC 2.4.99.12). Catalysed by 3-deoxy-D-manno-octulosonic-acid transferase: waaA (KFS84_04565).
(8) 3-Deoxy-D-manno-octulosonyl-lipid IV(A) <=> KDO2-lipid IVA. 3-Deoxy-D-manno-octulosonyl-lipid IV(A) + CMP-3-deoxy-D-manno-octulosonate <=> KDO2-lipid IVA + CMP (R05074, EC 2.4.99.13). Catalysed by 3-deoxy-D-manno-octulosonic-acid transferase: waaA.
(9) KDO2-lipid IVA <=> Lauroyl-KDO2-lipid IV(A). Reaction R05146.
(10) Lauroyl-KDO2-lipid IV(A) <=> KDO2-lipid A. Reaction R05075.

[Siroheme biosynthesis, glutamyl-tRNA => siroheme (module M00846, partly present)]
(1) L-Glutamyl-tRNA(Glu) <=> (S)-4-Amino-5-oxopentanoate. Reaction R04109 (hemA), as in step 2 of module M00121.
(2) (S)-4-Amino-5-oxopentanoate <=> 5-Aminolevulinate. Reaction R02272 (hemL), as in step 3 of module M00121.
(3) 5-Aminolevulinate <=> Porphobilinogen. Reaction R00036 (hemB), as in step 4 of module M00121.
(4) Porphobilinogen <=> Hydroxymethylbilane. Reaction R00084 (hemC), as in step 5 of module M00121.
(5) Hydroxymethylbilane <=> Uroporphyrinogen III. Reaction R03165.
(6) Uroporphyrinogen III <=> Precorrin 2. 2 S-Adenosyl-L-methionine + Uroporphyrinogen III <=> 2 S-Adenosyl-L-homocysteine + Precorrin 2 (R03194, EC 2.1.1.107). Catalysed by uroporphyrin-III C-methyltransferase / precorrin-2 dehydrogenase / sirohydrochlorin ferrochelatase: cobA (KFS84_15620); uroporphyrin-III C-methyltransferase: cobA (KFS84_17875).
(7) Precorrin 2 <=> Sirohydrochlorin. Precorrin 2 + NAD+ <=> Sirohydrochlorin + NADH + H+ (R03947, EC 1.3.1.76). Catalysed by uroporphyrin-III C-methyltransferase / precorrin-2 dehydrogenase / sirohydrochlorin ferrochelatase: cobA.
(8) Sirohydrochlorin <=> Siroheme. Siroheme + 2 H+ <=> Fe2+ + Sirohydrochlorin (R02864, EC 4.99.1.4). Catalysed by uroporphyrin-III C-methyltransferase / precorrin-2 dehydrogenase / sirohydrochlorin ferrochelatase: cobA.

[Ubiquinone biosynthesis, prokaryotes, chorismate (+ polyprenyl-PP) => ubiquinol (module M00117, partly present)]
(1) Chorismate <=> 4-Hydroxybenzoate. Reaction R01302.
(2) 4-Hydroxybenzoate + all-trans-Polyprenyl diphosphate <=> 4-Hydroxy-3-polyprenylbenzoate. all-trans-Polyprenyl diphosphate + 4-Hydroxybenzoate <=> 4-Hydroxy-3-polyprenylbenzoate + Diphosphate (R05000, EC 2.5.1.39). Catalysed by 4-hydroxybenzoate polyprenyltransferase: ubiA (KFS84_02525).
(3) 4-Hydroxy-3-polyprenylbenzoate <=> 2-Polyprenylphenol. Reaction R04985.
(4) 2-Polyprenylphenol <=> 2-Polyprenyl-6-hydroxyphenol. Reaction R08768.
(5) 2-Polyprenyl-6-hydroxyphenol <=> 2-Polyprenyl-6-methoxyphenol. 2-Polyprenyl-6-hydroxyphenol + S-Adenosyl-L-methionine <=> 2-Polyprenyl-6-methoxyphenol + S-Adenosyl-L-homocysteine (R08769, EC 2.1.1.222). Catalysed by 2-polyprenyl-6-hydroxyphenyl methylase / 3-demethylubiquinone-9 3-methyltransferase: ubiG (KFS84_07880).
(6) 2-Polyprenyl-6-methoxyphenol <=> 2-Methoxy-6-all-trans-polyprenyl-1,4-benzoquinol. 2-Polyprenyl-6-methoxyphenol + Oxygen <=> 2-Methoxy-6-all-trans-polyprenyl-1,4-benzoquinol + H2O (R12658, EC 1.14.13.-). Catalysed by 2-octaprenyl-6-methoxyphenol hydroxylase: ubiH (KFS84_16505).
(7) 2-Methoxy-6-all-trans-polyprenyl-1,4-benzoquinol <=> 5-Methoxy-2-methyl-3-(all-trans-polyprenyl)benzene-1,4-diol. S-Adenosyl-L-methionine + 2-Methoxy-6-all-trans-polyprenyl-1,4-benzoquinol <=> S-Adenosyl-L-homocysteine + 5-Methoxy-2-methyl-3-(all-trans-polyprenyl)benzene-1,4-diol (R09737, EC 2.1.1.201). Catalysed by demethylmenaquinone methyltransferase / 2-methoxy-6-polyprenyl-1,4-benzoquinol methylase: ubiE (KFS84_17650).
(8) 5-Methoxy-2-methyl-3-(all-trans-polyprenyl)benzene-1,4-diol <=> 3-Demethylubiquinol. 5-Methoxy-2-methyl-3-(all-trans-polyprenyl)benzene-1,4-diol + Reduced acceptor + Oxygen <=> 3-Demethylubiquinol + Acceptor + H2O (R12067, EC 1.14.99.60). Catalysed by 3-demethoxyubiquinol 3-hydroxylase: KFS84_16500.
(9) 3-Demethylubiquinol <=> Ubiquinol. S-Adenosyl-L-methionine + 3-Demethylubiquinol <=> S-Adenosyl-L-homocysteine + Ubiquinol (R12657, EC 2.1.1.64). Catalysed by 2-polyprenyl-6-hydroxyphenyl methylase / 3-demethylubiquinone-9 3-methyltransferase: ubiG.

[Methionine biosynthesis, aspartate => homoserine => methionine (module M00017, partly present)]
(1) L-Aspartate <=> 4-Phospho-L-aspartate. Reaction R00480 (thrA), as in step 1 of module M00016.
(2) 4-Phospho-L-aspartate <=> L-Aspartate 4-semialdehyde. Reaction R02291.
(3) L-Aspartate 4-semialdehyde <=> L-Homoserine. L-Homoserine + NAD+ <=> L-Aspartate 4-semialdehyde + NADH + H+ (R01773, EC 1.1.1.3). Catalysed by bifunctional aspartokinase / homoserine dehydrogenase 1: thrA. Alternatively: L-Homoserine + NADP+ <=> L-Aspartate 4-semialdehyde + NADPH + H+ (R01775, EC 1.1.1.3). Catalysed by bifunctional aspartokinase / homoserine dehydrogenase 1: thrA.
(4) L-Homoserine <=> O-Succinyl-L-homoserine. Succinyl-CoA + L-Homoserine <=> CoA + O-Succinyl-L-homoserine (R01777, EC 2.3.1.46). Catalysed by homoserine O-acetyltransferase/O-succinyltransferase: KFS84_07315, KFS84_12595.
(5) O-Succinyl-L-homoserine <=> L-Cystathionine. Reaction R03260.
(6) From the product of step 3: L-Homoserine <=> O-Phospho-L-homoserine. Reaction R01771.
(7) O-Phospho-L-homoserine <=> L-Cystathionine. Reaction R13363.
(8) L-Cystathionine <=> L-Homocysteine. Reaction R01286.
(9) L-Homocysteine <=> L-Methionine. 5-Methyltetrahydropteroyltri-L-glutamate + L-Homocysteine <=> Tetrahydropteroyltri-L-glutamate + L-Methionine (R04405, EC 2.1.1.14). Catalysed by 5-methyltetrahydropteroyltriglutamate--homocysteine methyltransferase: metE (KFS84_01110).

[Trehalose biosynthesis, D-glucose-1P => trehalose (module M00565, partly present)]
(1) D-Glucose 1-phosphate <=> ADP-glucose. Reaction R00948.
(2) ADP-glucose <=> Amylose. ADP-glucose + Amylose <=> ADP + Amylose (R02421, EC 2.4.1.21). Catalysed by starch synthase: glgA (KFS84_17835).
(3) Amylose <=> Starch (R02110, EC 2.4.1.18). Catalysed by 1,4-alpha-glucan branching enzyme: glgB (KFS84_18110).
(4) Starch <=> Maltodextrin. Starch + n H2O <=> (n+1) Maltodextrin (R11261, EC 3.2.1.68). Catalysed by isoamylase: glgX (KFS84_17865).
(5) Maltodextrin <=> 1-alpha-D-[(1->4)-alpha-D-Glucosyl](n-1)-alpha-D-glucopyranoside (R01824, EC 5.4.99.15). Catalysed by (1->4)-alpha-D-glucan 1-alpha-D-glucosylmutase: treY (KFS84_17855).
(6) 1-alpha-D-[(1->4)-alpha-D-Glucosyl](n-1)-alpha-D-glucopyranoside <=> alpha,alpha-Trehalose. 1-alpha-D-[(1->4)-alpha-D-Glucosyl](n-1)-alpha-D-glucopyranoside + H2O <=> alpha,alpha-Trehalose + Maltodextrin (R11256, EC 3.2.1.141). Catalysed by maltooligosyltrehalose trehalohydrolase: treZ (KFS84_17845).

[Pimeloyl-ACP biosynthesis, BioC-BioH pathway, malonyl-ACP => pimeloyl-ACP (module M00572, partly present)]
(1) Malonyl-[acyl-carrier protein] <=> Malonyl-[acp] methyl ester. Reaction R09543.
(2) Malonyl-[acp] methyl ester <=> 3-Ketoglutaryl-[acp] methyl ester. Malonyl-[acp] methyl ester + Malonyl-[acyl-carrier protein] <=> 3-Ketoglutaryl-[acp] methyl ester + CO2 + Acyl-carrier protein (R10115, EC 2.3.1.179). Catalysed by 3-oxoacyl-[acyl-carrier-protein] synthase II: fabF.
(3) 3-Ketoglutaryl-[acp] methyl ester <=> 3-Hydroxyglutaryl-[acp] methyl ester. Reaction R10116.
(4) 3-Hydroxyglutaryl-[acp] methyl ester <=> Enoylglutaryl-[acp] methyl ester. 3-Hydroxyglutaryl-[acp] methyl ester <=> Enoylglutaryl-[acp] methyl ester + H2O (R10117, EC 4.2.1.59). Catalysed by 3-hydroxyacyl-[acyl-carrier-protein] dehydratase: fabZ.
(5) Enoylglutaryl-[acp] methyl ester <=> Glutaryl-[acp] methyl ester. Reaction R10118.
(6) Glutaryl-[acp] methyl ester <=> 3-Ketopimeloyl-[acp] methyl ester. Glutaryl-[acp] methyl ester + Malonyl-[acyl-carrier protein] <=> 3-Ketopimeloyl-[acp] methyl ester + CO2 + Acyl-carrier protein (R10119, EC 2.3.1.179). Catalysed by 3-oxoacyl-[acyl-carrier-protein] synthase II: fabF.
(7) 3-Ketopimeloyl-[acp] methyl ester <=> 3-Hydroxypimeloyl-[acp] methyl ester. Reaction R10120.
(8) 3-Hydroxypimeloyl-[acp] methyl ester <=> Enoylpimeloyl-[acp] methyl ester. 3-Hydroxypimeloyl-[acp] methyl ester <=> Enoylpimeloyl-[acp] methyl ester + H2O (R10121, EC 4.2.1.59). Catalysed by 3-hydroxyacyl-[acyl-carrier-protein] dehydratase: fabZ.
(9) Enoylpimeloyl-[acp] methyl ester <=> Pimeloyl-[acyl-carrier protein] methyl ester. Reaction R10122.
(10) Pimeloyl-[acyl-carrier protein] methyl ester <=> Pimeloyl-[acyl-carrier protein]. Pimeloyl-[acyl-carrier protein] methyl ester + H2O <=> Pimeloyl-[acyl-carrier protein] + Methanol (R09725, EC 3.1.1.85). Catalysed by pimeloyl-[acyl-carrier protein] methyl ester esterase: bioH (KFS84_02495).

[Ornithine-ammonia cycle (module M00978, partly present)]
(1) Ammonia <=> L-Glutamine. ATP + L-Glutamate + Ammonia <=> ADP + Orthophosphate + L-Glutamine (R00253, EC 6.3.1.2). Catalysed by glutamine synthetase: glnA (KFS84_20110).
(2) L-Glutamine <=> Carbamoyl phosphate. 2 ATP + L-Glutamine + HCO3- + H2O <=> 2 ADP + Orthophosphate + L-Glutamate + Carbamoyl phosphate (R00575, EC 6.3.5.5). Catalysed by carbamoyl-phosphate synthase large subunit: carB (KFS84_10090); carbamoyl-phosphate synthase small subunit: carA (KFS84_10100).
(3) Carbamoyl phosphate <=> L-Citrulline. Reaction R01398.
(4) L-Citrulline <=> N-(L-Arginino)succinate. Reaction R01954 (KFS84_07990), as in step 7 of module M00845.
(5) N-(L-Arginino)succinate <=> L-Arginine. Reaction R01086 (argH), as in step 8 of module M00845.
(6) L-Arginine <=> CO2 + Ammonia. L-Arginine + 2 H2O <=> L-Ornithine + CO2 + 2 Ammonia (R13308, EC 3.5.3.27). Catalysed by arginine dihydrolase: KFS84_10545.

[Deoxyribonucleotide biosynthesis, ADP/GDP/CDP/UDP => dATP/dGTP/dCTP/dUTP (module M00053, partly present)]
(1) ADP <=> dADP. Reaction R02017.
(2) dADP <=> dATP. ATP + dADP <=> ADP + dATP (R01137, EC 2.7.4.6). Catalysed by nucleoside-diphosphate kinase: ndk.
(3) New starting compound: GDP <=> dGDP. Reaction R02019.
(4) dGDP <=> dGTP. ATP + dGDP <=> ADP + dGTP (R01857, EC 2.7.4.6). Catalysed by nucleoside-diphosphate kinase: ndk.
(5) New starting compound: CDP <=> dCDP. Reaction R02024.
(6) dCDP <=> dCTP. ATP + dCDP <=> ADP + dCTP (R02326, EC 2.7.4.6). Catalysed by nucleoside-diphosphate kinase: ndk.
(7) New starting compound: UDP <=> dUDP. Reaction R02018.
(8) dUDP <=> dUTP. Reaction R02331 (ndk), as in step 2 of module M00938.

[Pantothenate biosynthesis, valine/L-aspartate => pantothenate (module M00119, partly present)]
(1) L-Valine <=> 3-Methyl-2-oxobutanoic acid. Reaction R01214 (KFS84_16260), as in step 5 of module M00019.
(2) 3-Methyl-2-oxobutanoic acid <=> 2-Dehydropantoate. 5,10-Methylenetetrahydrofolate + 3-Methyl-2-oxobutanoic acid + H2O <=> Tetrahydrofolate + 2-Dehydropantoate (R01226, EC 2.1.2.11). Catalysed by 3-methyl-2-oxobutanoate hydroxymethyltransferase: panB (KFS84_11700).
(3) 2-Dehydropantoate <=> (R)-Pantoate. Reaction R02472.
(4) New starting compound: L-Aspartate <=> beta-Alanine. L-Aspartate <=> beta-Alanine + CO2 (R00489, EC 4.1.1.11). Catalysed by aspartate 1-decarboxylase: KFS84_11690.
(5) (R)-Pantoate + beta-Alanine <=> Pantothenate. ATP + (R)-Pantoate + beta-Alanine <=> AMP + Diphosphate + Pantothenate (R02473, EC 6.3.2.1). Catalysed by pantoate--beta-alanine ligase: panC (KFS84_11695).

[Pyridoxal phosphate biosynthesis, erythrose-4P => pyridoxal-P (module M00124, partly present)]
(1) D-Erythrose 4-phosphate <=> 4-Phospho-D-erythronate. Reaction R01825.
(2) 4-Phospho-D-erythronate <=> 2-Oxo-3-hydroxy-4-phosphobutanoate. Reaction R04210.
(3) 2-Oxo-3-hydroxy-4-phosphobutanoate <=> O-Phospho-4-hydroxy-L-threonine. O-Phospho-4-hydroxy-L-threonine + 2-Oxoglutarate <=> 2-Oxo-3-hydroxy-4-phosphobutanoate + L-Glutamate (R05085, EC 2.6.1.52). Catalysed by phosphoserine aminotransferase: serC (KFS84_09015).
(4) O-Phospho-4-hydroxy-L-threonine <=> 2-Amino-3-oxo-4-phosphonooxybutyrate. O-Phospho-4-hydroxy-L-threonine + NAD+ <=> 2-Amino-3-oxo-4-phosphonooxybutyrate + NADH + H+ (R05681, EC 1.1.1.262). Catalysed by 4-hydroxythreonine-4-phosphate dehydrogenase: pdxA (KFS84_16535).
(5) 2-Amino-3-oxo-4-phosphonooxybutyrate <=> 3-Amino-2-oxopropyl phosphate. 2-Amino-3-oxo-4-phosphonooxybutyrate <=> 3-Amino-2-oxopropyl phosphate + CO2 (R07406, EC 1.1.1.262). Catalysed by 4-hydroxythreonine-4-phosphate dehydrogenase: pdxA.
(6) 3-Amino-2-oxopropyl phosphate <=> Pyridoxine phosphate. Reaction R05838.
(7) Pyridoxine phosphate <=> Pyridoxal phosphate. Pyridoxine phosphate + Oxygen <=> Hydrogen peroxide + Pyridoxal phosphate (R00278, EC 1.4.3.5). Catalysed by pyridoxamine 5'-phosphate oxidase: pdxH (KFS84_07430).

[Adenine ribonucleotide degradation, AMP => Urate (module M00958, partly present)]
(1) AMP <=> IMP. Reaction R00181.
(2) IMP <=> Inosine. IMP + H2O <=> Inosine + Orthophosphate (R01126, EC 3.1.3.5). Catalysed by 5'/3'-nucleotidase: surE (KFS84_11980).
(3) From the substrate of step 1: AMP <=> Adenosine. AMP + H2O <=> Adenosine + Orthophosphate (R00183, EC 3.1.3.5). Catalysed by 5'/3'-nucleotidase: surE.
(4) Adenosine <=> Inosine. Adenosine + H2O <=> Inosine + Ammonia (R01560, EC 3.5.4.4). Catalysed by purine-nucleoside/S-methyl-5'-thioadenosine phosphorylase / adenosine deaminase: pgeF.
(5) Inosine <=> Hypoxanthine. Inosine + Orthophosphate <=> Hypoxanthine + alpha-D-Ribose 1-phosphate (R01863, EC 2.4.2.1). Catalysed by purine-nucleoside/S-methyl-5'-thioadenosine phosphorylase / adenosine deaminase: pgeF.
(6) Hypoxanthine <=> Xanthine. Reaction R01768 or R01769.
(7) Xanthine <=> Urate. Reaction R02103 or R02107.

[Thiamine biosynthesis, archaea, AIR (+ NAD+) => TMP/TPP (module M00896, partly present)]
(1) Glycine + NAD+ <=> ADP-5-ethyl-4-methylthiazole-2-carboxylate. Reaction R12026.
(2) ADP-5-ethyl-4-methylthiazole-2-carboxylate <=> 2-(2-Carboxy-4-methylthiazol-5-yl)ethyl phosphate. Reaction R10711.
(3) New starting compound: Aminoimidazole ribotide <=> 4-Amino-2-methyl-5-(phosphooxymethyl)pyrimidine. Aminoimidazole ribotide + S-Adenosyl-L-methionine <=> 4-Amino-2-methyl-5-(phosphooxymethyl)pyrimidine + 5'-Deoxyadenosine + L-Methionine + Formate + CO (R03472, EC 4.1.99.17). Catalysed by phosphomethylpyrimidine synthase: thiC (KFS84_04645).
(4) 4-Amino-2-methyl-5-(phosphooxymethyl)pyrimidine <=> 4-Amino-5-hydroxymethyl-2-methylpyrimidine diphosphate. ATP + 4-Amino-2-methyl-5-(phosphooxymethyl)pyrimidine <=> ADP + 4-Amino-5-hydroxymethyl-2-methylpyrimidine diphosphate (R04509, EC 2.7.4.7). Catalysed by hydroxymethylpyrimidine/phosphomethylpyrimidine kinase: thiD (KFS84_11840).
(5) 4-Amino-5-hydroxymethyl-2-methylpyrimidine diphosphate + 2-(2-Carboxy-4-methylthiazol-5-yl)ethyl phosphate <=> Thiamin monophosphate. 4-Amino-5-hydroxymethyl-2-methylpyrimidine diphosphate + 2-(2-Carboxy-4-methylthiazol-5-yl)ethyl phosphate <=> Thiamin monophosphate + Diphosphate + CO2 (R10712, EC 2.5.1.3). Catalysed by thiamine-phosphate pyrophosphorylase: thiE (KFS84_16190).
(6) Thiamin monophosphate <=> Thiamin diphosphate. ATP + Thiamin monophosphate <=> ADP + Thiamin diphosphate (R00617, EC 2.7.4.16). Catalysed by thiamine-monophosphate kinase: thiL (KFS84_16980).

[Guanine ribonucleotide biosynthesis, IMP => GDP,GTP (module M00050, partly present)]
(1) IMP <=> Xanthosine 5'-phosphate. IMP + NAD+ + H2O <=> Xanthosine 5'-phosphate + NADH + H+ (R01130, EC 1.1.1.205). Catalysed by IMP dehydrogenase: guaB (KFS84_09290).
(2) Xanthosine 5'-phosphate <=> GMP. Reaction R01230 or R01231.
(3) GMP <=> GDP. ATP + GMP <=> ADP + GDP (R00332, EC 2.7.4.8). Catalysed by guanylate kinase: gmk (KFS84_16060).
(4) GDP <=> GTP. ATP + GDP <=> ADP + GTP (R00330, EC 2.7.4.6). Catalysed by nucleoside-diphosphate kinase: ndk.

[Pyrimidine ribonucleotide biosynthesis, UMP => UDP/UTP,CDP/CTP (module M00052, partly present)]
(1) UMP <=> UDP. ATP + UMP <=> ADP + UDP (R00158, EC 2.7.4.22). Catalysed by uridylate kinase: pyrH (KFS84_08310).
(2) UDP <=> UTP. ATP + UDP <=> ADP + UTP (R00156, EC 2.7.4.6). Catalysed by nucleoside-diphosphate kinase: ndk.
(3) UTP <=> CTP. Reaction R00571 or R00573.
(4) CTP <=> CDP. ATP + CDP <=> ADP + CTP (R00570, EC 2.7.4.6). Catalysed by nucleoside-diphosphate kinase: ndk.

[C1-unit interconversion, prokaryotes (module M00140, partly present)]
(1) Tetrahydrofolate <=> 5,10-Methylenetetrahydrofolate. 5,10-Methylenetetrahydrofolate + Glycine + H2O <=> Tetrahydrofolate + L-Serine (R00945, EC 2.1.2.1). Catalysed by glycine hydroxymethyltransferase: KFS84_17020.
(2) 5,10-Methylenetetrahydrofolate <=> 5,10-Methenyltetrahydrofolate. 5,10-Methylenetetrahydrofolate + NADP+ <=> 5,10-Methenyltetrahydrofolate + NADPH (R01220, EC 1.5.1.5). Catalysed by methylenetetrahydrofolate dehydrogenase (NADP+) / methenyltetrahydrofolate cyclohydrolase: folD (KFS84_09285).
(3) 5,10-Methenyltetrahydrofolate <=> 10-Formyltetrahydrofolate. 5,10-Methenyltetrahydrofolate + H2O <=> 10-Formyltetrahydrofolate + H+ (R01655, EC 3.5.4.9). Catalysed by methylenetetrahydrofolate dehydrogenase (NADP+) / methenyltetrahydrofolate cyclohydrolase: folD.
(4) 10-Formyltetrahydrofolate <=> Tetrahydrofolate. Reaction R00943.

[Tyrosine degradation, tyrosine => homogentisate (module M00044, partly present)]
(1) L-Tyrosine <=> 3-(4-Hydroxyphenyl)pyruvate. L-Tyrosine + 2-Oxoglutarate <=> 3-(4-Hydroxyphenyl)pyruvate + L-Glutamate (R00734, EC 2.6.1.57). Catalysed by aromatic-amino-acid transaminase: KFS84_18420.
(2) 3-(4-Hydroxyphenyl)pyruvate <=> Homogentisate. Reaction R02521.
(3) Homogentisate <=> 4-Maleylacetoacetate. Homogentisate + Oxygen <=> 4-Maleylacetoacetate (R02519, EC 1.13.11.5). Catalysed by homogentisate 1,2-dioxygenase: hmgA (KFS84_18525).
(4) 4-Maleylacetoacetate <=> 4-Fumarylacetoacetate (R03181, EC 5.2.1.2). Catalysed by maleylacetoacetate isomerase: maiA (KFS84_01950).
(5) 4-Fumarylacetoacetate <=> Acetoacetate + Fumarate. Reaction R01364.

[Isoleucine biosynthesis, pyruvate => 2-oxobutanoate (module M00535, partly present)]
(1) Pyruvate <=> (R)-2-Methylmalate. Reaction R07399.
(2) (R)-2-Methylmalate <=> 2-Methylmaleate. (R)-2-Methylmalate <=> 2-Methylmaleate + H2O (R03896, EC 4.2.1.35). Catalysed by 3-isopropylmalate/(R)-2-methylmalate dehydratase large subunit: leuC; 3-isopropylmalate/(R)-2-methylmalate dehydratase small subunit: leuD.
(3) 2-Methylmaleate <=> D-erythro-3-Methylmalate. 2-Methylmaleate + H2O <=> D-erythro-3-Methylmalate (R03898, EC 4.2.1.35). Catalysed by 3-isopropylmalate/(R)-2-methylmalate dehydratase large subunit: leuC; 3-isopropylmalate/(R)-2-methylmalate dehydratase small subunit: leuD.
(4) D-erythro-3-Methylmalate <=> 2-Oxobutanoate. 2-Oxobutanoate + CO2 + NADH + H+ <=> D-erythro-3-Methylmalate + NAD+ (R00994, EC 1.1.1.85). Catalysed by 3-isopropylmalate dehydrogenase: leuB.

[Thiamine salvage pathway, HMP/HET => TMP (module M00899, partly present)]
(1) 5-(2-Hydroxyethyl)-4-methylthiazole <=> 4-Methyl-5-(2-phosphooxyethyl)thiazole. Reaction R04448.
(2) New starting compound: 4-Amino-5-hydroxymethyl-2-methylpyrimidine <=> 4-Amino-2-methyl-5-(phosphooxymethyl)pyrimidine. ATP + 4-Amino-5-hydroxymethyl-2-methylpyrimidine <=> ADP + 4-Amino-2-methyl-5-(phosphooxymethyl)pyrimidine (R03471, EC 2.7.1.49). Catalysed by hydroxymethylpyrimidine/phosphomethylpyrimidine kinase: thiD.
(3) 4-Amino-2-methyl-5-(phosphooxymethyl)pyrimidine <=> 4-Amino-5-hydroxymethyl-2-methylpyrimidine diphosphate. Reaction R04509 (thiD), as in step 4 of module M00896.
(4) 4-Amino-5-hydroxymethyl-2-methylpyrimidine diphosphate + 4-Methyl-5-(2-phosphooxyethyl)thiazole <=> Thiamin monophosphate. 4-Amino-5-hydroxymethyl-2-methylpyrimidine diphosphate + 4-Methyl-5-(2-phosphooxyethyl)thiazole <=> Diphosphate + Thiamin monophosphate (R03223, EC 2.5.1.3). Catalysed by thiamine-phosphate pyrophosphorylase: thiE.

[Guanine ribonucleotide degradation, GMP => Urate (module M00959, partly present)]
(1) GMP <=> Guanosine. GMP + H2O <=> Guanosine + Orthophosphate (R01227, EC 3.1.3.5). Catalysed by 5'/3'-nucleotidase: surE.
(2) Guanosine <=> Guanine. Guanosine + Orthophosphate <=> Guanine + alpha-D-Ribose 1-phosphate (R02147, EC 2.4.2.1). Catalysed by purine-nucleoside/S-methyl-5'-thioadenosine phosphorylase / adenosine deaminase: pgeF.
(3) Guanine <=> Xanthine. Reaction R01676.
(4) Xanthine <=> Urate. Reaction R02103 or R02107.

[Further reactions]
- trans-Hexadec-2-enoyl-CoA <=> (S)-3-Hydroxyhexadecanoyl-CoA. (S)-3-Hydroxyhexadecanoyl-CoA <=> trans-Hexadec-2-enoyl-CoA + H2O (R04738, EC 4.2.1.17). Catalysed by 3-hydroxyacyl-CoA dehydrogenase / enoyl-CoA hydratase / 3-hydroxybutyryl-CoA epimerase: KFS84_14130.
- (S)-3-Hydroxyhexadecanoyl-CoA <=> 3-Oxopalmitoyl-CoA. (S)-3-Hydroxyhexadecanoyl-CoA + NAD+ <=> 3-Oxopalmitoyl-CoA + NADH + H+ (R04737, EC 1.1.1.35). Catalysed by 3-hydroxyacyl-CoA dehydrogenase / enoyl-CoA hydratase / 3-hydroxybutyryl-CoA epimerase: KFS84_14130.
- trans-Tetradec-2-enoyl-CoA <=> (S)-3-Hydroxytetradecanoyl-CoA. (S)-3-Hydroxytetradecanoyl-CoA <=> trans-Tetradec-2-enoyl-CoA + H2O (R04740, EC 4.2.1.17). Catalysed by 3-hydroxyacyl-CoA dehydrogenase / enoyl-CoA hydratase / 3-hydroxybutyryl-CoA epimerase: KFS84_14130.
- (S)-3-Hydroxytetradecanoyl-CoA <=> 3-Oxotetradecanoyl-CoA. (S)-3-Hydroxytetradecanoyl-CoA + NAD+ <=> 3-Oxotetradecanoyl-CoA + NADH (R04739, EC 1.1.1.35). Catalysed by 3-hydroxyacyl-CoA dehydrogenase / enoyl-CoA hydratase / 3-hydroxybutyryl-CoA epimerase: KFS84_14130.
- 2-trans-Dodecenoyl-CoA <=> (S)-3-Hydroxydodecanoyl-CoA. (S)-3-Hydroxydodecanoyl-CoA <=> 2-trans-Dodecenoyl-CoA + H2O (R04170, EC 4.2.1.17). Catalysed by 3-hydroxyacyl-CoA dehydrogenase / enoyl-CoA hydratase / 3-hydroxybutyryl-CoA epimerase: KFS84_14130.
- (S)-3-Hydroxydodecanoyl-CoA <=> 3-Oxododecanoyl-CoA. (S)-3-Hydroxydodecanoyl-CoA + NAD+ <=> 3-Oxododecanoyl-CoA + NADH + H+ (R04741, EC 1.1.1.35). Catalysed by 3-hydroxyacyl-CoA dehydrogenase / enoyl-CoA hydratase / 3-hydroxybutyryl-CoA epimerase: KFS84_14130.
- trans-Dec-2-enoyl-CoA <=> (S)-Hydroxydecanoyl-CoA. (S)-Hydroxydecanoyl-CoA <=> trans-Dec-2-enoyl-CoA + H2O (R04744, EC 4.2.1.17). Catalysed by 3-hydroxyacyl-CoA dehydrogenase / enoyl-CoA hydratase / 3-hydroxybutyryl-CoA epimerase: KFS84_14130.
- trans-Oct-2-enoyl-CoA <=> (S)-3-Hydroxyoctanoyl-CoA. (S)-3-Hydroxyoctanoyl-CoA <=> trans-Oct-2-enoyl-CoA + H2O (R04746, EC 4.2.1.17). Catalysed by 3-hydroxyacyl-CoA dehydrogenase / enoyl-CoA hydratase / 3-hydroxybutyryl-CoA epimerase: KFS84_14130.
- (S)-3-Hydroxyoctanoyl-CoA <=> 3-Oxooctanoyl-CoA. (S)-3-Hydroxyoctanoyl-CoA + NAD+ <=> 3-Oxooctanoyl-CoA + NADH + H+ (R04745, EC 1.1.1.35). Catalysed by 3-hydroxyacyl-CoA dehydrogenase / enoyl-CoA hydratase / 3-hydroxybutyryl-CoA epimerase: KFS84_14130.
- trans-Hex-2-enoyl-CoA <=> (S)-Hydroxyhexanoyl-CoA. (S)-Hydroxyhexanoyl-CoA <=> trans-Hex-2-enoyl-CoA + H2O (R04749, EC 4.2.1.17). Catalysed by 3-hydroxyacyl-CoA dehydrogenase / enoyl-CoA hydratase / 3-hydroxybutyryl-CoA epimerase: KFS84_14130.
- (S)-Hydroxyhexanoyl-CoA <=> 3-Oxohexanoyl-CoA. (S)-Hydroxyhexanoyl-CoA + NAD+ <=> 3-Oxohexanoyl-CoA + NADH + H+ (R04748, EC 1.1.1.35). Catalysed by 3-hydroxyacyl-CoA dehydrogenase / enoyl-CoA hydratase / 3-hydroxybutyryl-CoA epimerase: KFS84_14130.
- Crotonoyl-CoA <=> (S)-3-Hydroxybutanoyl-CoA. (S)-3-Hydroxybutanoyl-CoA <=> Crotonoyl-CoA + H2O (R03026, EC 4.2.1.17). Catalysed by 3-hydroxyacyl-CoA dehydrogenase / enoyl-CoA hydratase / 3-hydroxybutyryl-CoA epimerase: KFS84_14130.
- (S)-3-Hydroxybutanoyl-CoA <=> Acetoacetyl-CoA. (S)-3-Hydroxybutanoyl-CoA + NAD+ <=> Acetoacetyl-CoA + NADH + H+ (R01975, EC 1.1.1.35). Catalysed by 3-hydroxyacyl-CoA dehydrogenase / enoyl-CoA hydratase / 3-hydroxybutyryl-CoA epimerase: KFS84_14130.
- Acetyl-CoA <=> Malonyl-CoA. ATP + Acetyl-CoA + HCO3- <=> ADP + Orthophosphate + Malonyl-CoA (R00742, EC 6.4.1.2). Catalysed by acetyl-CoA carboxylase, biotin carboxylase subunit: accC (KFS84_19890); acetyl-CoA carboxylase carboxyl transferase subunit beta: accD (KFS84_06710).
- 3-Oxopropanoate <=> 3-Hydroxypropanoate. 3-Hydroxypropanoate + NADP+ <=> 3-Oxopropanoate + NADPH + H+ (R09289, EC 1.1.1.-). Catalysed by 3-hydroxypropanoate dehydrogenase: KFS84_19770.
- 3-Hydroxypropionyl-CoA <=> Propenoyl-CoA. 3-Hydroxypropionyl-CoA <=> Propenoyl-CoA + H2O (R03045, EC 4.2.1.17). Catalysed by 3-hydroxyacyl-CoA dehydrogenase / enoyl-CoA hydratase / 3-hydroxybutyryl-CoA epimerase: KFS84_14130.
- Malonyl-CoA + Acyl-carrier protein <=> Malonyl-[acyl-carrier protein]. Malonyl-CoA + Acyl-carrier protein <=> CoA + Malonyl-[acyl-carrier protein] (R01626, EC 2.3.1.39). Catalysed by [acyl-carrier-protein] S-malonyltransferase: fabD (KFS84_05800).
- 2-Hydroxy-2,4-pentadienoate <=> 4-Hydroxy-2-oxopentanoate. 2-Hydroxy-2,4-pentadienoate + H2O <=> 4-Hydroxy-2-oxopentanoate (R02601, EC 4.2.1.80). Catalysed by 2-keto-4-pentenoate hydratase: KFS84_02845.
- Phosphoenolpyruvate <=> Oxaloacetate. Orthophosphate + Oxaloacetate <=> H2O + Phosphoenolpyruvate + CO2 (R00345, EC 4.1.1.31). Catalysed by phosphoenolpyruvate carboxylase: ppc (KFS84_16740).
- 2-Oxoglutarate <=> L-Glutamate. L-Glutamate + NADP+ + H2O <=> 2-Oxoglutarate + Ammonia + NADPH + H+ (R00248, EC 1.4.1.13). Catalysed by glutamate synthase (NADPH) large chain: gltB (KFS84_20320).
- 5-Aminopentanoate <=> 5-Oxopentanoate. 5-Aminopentanoate + 2-Oxoglutarate <=> 5-Oxopentanoate + L-Glutamate (R02274, EC 2.6.1.48). Catalysed by 4-aminobutyrate aminotransferase / (S)-3-amino-2-methylpropionate transaminase / 5-aminovalerate transaminase: KFS84_12230.
